One subsystem of Path2Models BMID000000142320, a genome-scale metabolic model of Bdellovibrio bacteriovorus str. Tiberius: 10 reactions and 10 genes.
The model assigns no subsystems; reactions are grouped by the KEGG pathway of their KEGG reaction, so a group may be only a fragment of its pathway. Arrows are two-way because the pipeline did not curate directions.

reaction | equation | compartment | EC | gene rule | PMID
(S)-3-Hydroxybutanoyl-CoA hydro-lyase | H2O + crotonoyl-CoA(4-) ⇌ (S)-3-hydroxybutanoyl-CoA(4-) | intracellular | 4.2.1.-, 4.2.1.116, 4.2.1.17, 4.2.1.55 | Bdt_1811 or Bdt_1824 | -
(S)-3-Hydroxybutanoyl-CoA:NAD+ oxidoreductase | H(+) + NADH(2-) + acetoacetyl-CoA(4-) ⇌ (S)-3-hydroxybutanoyl-CoA(4-) + NAD(+) | intracellular | 1.1.1.157, 1.1.1.211, 1.1.1.35 | Bdt_1811 or Bdt_1823 | -
2-oxoadipate dehydrogenase complex | CoA + 2-oxoadipate(2-) + NAD(+) ⇌ NADH(2-) + CO(2) + glutaryl-CoA(5-) | intracellular | 1.2.1.52, 1.2.4.2, 1.8.1.4, 2.3.1.61 | Bdt_2647 | -
Acetyl-CoA:acetyl-CoA C-acetyltransferase | CoA + acetoacetyl-CoA(4-) ⇌ 2 acetyl-CoA(4-) | intracellular | 2.3.1.16, 2.3.1.9 | Bdt_2033 or Bdt_2056 | -
R02670 | 2 H(+) + 2 hydrogen peroxide + 2 superoxide + Cinnavalininate ⇌ 2 3-hydroxyanthranilate + 4 dioxygen | intracellular | 1.11.1.21, 1.11.1.6 | Bdt_0756 or Bdt_1139 | -
5-Hydroxykynurenamine:oxygen oxidoreductase(deaminating)(flavin-containing) | H2O + 5-hydroxykynurenamine + dioxygen ⇌ NH4(+) + H2O + hydrogen peroxide + quinoline-4,6-diol | intracellular | 1.4.3.4 | Bdt_2476 | -
3-Hydroxykynurenamine:oxygen oxidoreductase(deaminating)(flavin-containing) | dioxygen + 3-Hydroxykynurenamine ⇌ NH4(+) + hydrogen peroxide + quinoline-4,8-diol | intracellular | 1.4.3.4 | Bdt_2476 | -
5-Hydroxytryptamine:oxygen oxidoreductase(deaminating)(flavin-containing) | H(+) + H2O + serotonin + dioxygen ⇌ H(+) + (5-hydroxyindol-3-yl)acetaldehyde + NH4(+) + hydrogen peroxide | intracellular | 1.4.3.21, 1.4.3.22, 1.4.3.4 | Bdt_2476 | -
Tryptamine:oxygen oxidoreductase(deaminating) | H(+) + H2O + dioxygen + tryptaminium ⇌ H(+) + NH4(+) + hydrogen peroxide + indole-3-acetaldehyde | intracellular | 1.4.3.21, 1.4.3.22, 1.4.3.4 | Bdt_2476 | -
L-tryptophan:oxygen 2,3-oxidoreductase (decyclizing) | dioxygen + L-tryptophan zwitterion ⇌ N-formyl-L-kynurenine zwitterion | intracellular | 1.13.11.11, 1.13.11.52 | Bdt_1787 | -

Subsystem: Tryptophan metabolism